AGORA2 Streptococcus agalactiae GB00975: Valine, leucine, and isoleucine metabolism
Organism: Streptococcus agalactiae GB00975
12 reactions and 6 genes.

1. acetolactate synthase (ACLS), EC 2.2.1.6
   H+ + 2 Pyruvate → (S)-2-Acetolactate + CO2  (cytosol)
   Genes: WP_000140346.1

2. pyruvatethiamin diphosphate acetaldehydetransferase (ACLS_a), EC 2.2.1.6
   H+ + Pyruvate + Thiamine diphosphate → CO2 + Hydroxy ethyl Thiamin diphosphate  (cytosol)
   Genes: SAG0374_RS113085 or WP_000140346.1

3. 3 hydroxyisobutyrate dehydrogenase (HIBD), EC 1.1.1.31
   3-hydroxy-2-methylpropanoate + NAD+ → 2-methyl-3-oxopropanoate + H+ + NADH  (cytosol)
   Genes: SAG0374_RS119595

4. Isoleucine Transaminase (ILETA), EC 2.6.1.42
   2-Oxoglutarate + L-isoleucine ⇌ 3-methyl-2-oxopentanoate + L-glutamate  (cytosol)
   Genes: 1154965.3.1430_18.peg

5. 2-oxoisovalerate dehydrogenase (acylating; 3-methyl-2-oxopentanoate) (OIVD3), EC 1.2.1.25
   3-methyl-2-oxopentanoate + CoA + NAD+ → 2-methylbutanoyl-CoA(4-) + CO2 + NADH  (cytosol)

6. Leucine Transaminase (LEUTA), EC 2.6.1.42, 2.6.1.6, 2.6.1.67
   2-Oxoglutarate + L-leucine ⇌ 4-methyl-2-oxopentanoate + L-glutamate  (cytosol)
   Genes: 1154965.3.1430_18.peg

7. 2-oxoisovalerate dehydrogenase (acylating; 4-methyl-2-oxopentaoate) (OIVD1r), EC 1.2.1.25
   4-methyl-2-oxopentanoate + CoA + NAD+ ⇌ CO2 + Isovaleryl-CoA + NADH  (cytosol)

8. Valine Transaminase (VALTA), EC 2.6.1.42, 2.6.1.6
   2-Oxoglutarate + L-valine ⇌ 3-methyl-2-oxobutanoate + L-glutamate  (cytosol)
   Genes: 1154965.3.1430_18.peg

9. ketol-acid reductoisomerase (2-Acetolactate) (KARA2), EC 1.1.1.86
   (S)-2-Aceto-2-hydroxybutanoate + H+ + NADPH ⇌ (R)-2,3-Dihydroxy-3-methylpentanoate + NADP+  (cytosol)

10. Dihydroxy-acid dehydratase (2,3-dihydroxy-3-methylpentanoate) (DHAD2), EC 4.2.1.9
   (R)-2,3-Dihydroxy-3-methylpentanoate → 3-methyl-2-oxopentanoate + H2O  (cytosol)

11. 2-Methylacetyl-CoA thiolase (MACCOAT), EC 2.3.1.16
   2-methylacetoacetyl-CoA(4-) + CoA → Acetyl-CoA + Propanoyl-CoA  (cytosol)
   Genes: SAG0374_RS113245

12. (2R,3S)-2-methylmalyl-CoA hydro-lyase (2-methylfumaryl-CoA-forming) (MMCOAHL)
   L-erythro-3-Methylmalyl-CoA ⇌ H2O + H+ + Mesaconyl-CoA  (cytosol)
   Genes: WP_000667365.1

Genes: WP_000140346.1, SAG0374_RS113085, SAG0374_RS119595, 1154965.3.1430_18.peg, SAG0374_RS113245, WP_000667365.1